A KEGG organism pathway
Organism: Vibrio cholerae O1 El Tor N16961 (Prokaryotes > Bacteria > other Gammaproteobacteria > Vibrio)
The steps and any description are KEGG's general ones. This genome's genes are matched to them by orthology.

[Reaction sequence 1 (genes listed for only part of it)]
(1) L-Aspartate => 4-Phospho-L-aspartate. ATP + L-Aspartate <=> ADP + 4-Phospho-L-aspartate (R00480, EC 2.7.2.4). Catalysed by aspartate kinase: VC_0391, VC_0547, VC_A0822; bifunctional aspartokinase / homoserine dehydrogenase 1: VC_2364; bifunctional aspartokinase / homoserine dehydrogenase 2: VC_2684.
(2) 4-Phospho-L-aspartate => L-Aspartate 4-semialdehyde. L-Aspartate 4-semialdehyde + Orthophosphate + NADP+ <=> 4-Phospho-L-aspartate + NADPH + H+ (R02291, EC 1.2.1.11). Catalysed by aspartate-semialdehyde dehydrogenase: VC_2036, VC_2107.
(3) L-Aspartate 4-semialdehyde <=> L-Homoserine. L-Homoserine + NAD+ <=> L-Aspartate 4-semialdehyde + NADH + H+ (R01773, EC 1.1.1.3). Catalysed by bifunctional aspartokinase / homoserine dehydrogenase 1: VC_2364; bifunctional aspartokinase / homoserine dehydrogenase 2: VC_2684. Alternatively: L-Homoserine + NADP+ <=> L-Aspartate 4-semialdehyde + NADPH + H+ (R01775, EC 1.1.1.3). Catalysed by bifunctional aspartokinase / homoserine dehydrogenase 1: VC_2364; bifunctional aspartokinase / homoserine dehydrogenase 2: VC_2684.
(4) L-Homoserine <=> O-Succinyl-L-homoserine. Succinyl-CoA + L-Homoserine <=> CoA + O-Succinyl-L-homoserine (R01777, EC 2.3.1.46). Catalysed by homoserine O-succinyltransferase/O-acetyltransferase: VC_1611.
(5) O-Succinyl-L-homoserine => L-Cystathionine. O-Succinyl-L-homoserine + L-Cysteine <=> L-Cystathionine + Succinate (R03260, EC 2.5.1.48). Catalysed by cystathionine gamma-synthase: VC_2683.
(6) From the product of step 3: L-Homoserine => O-Phospho-L-homoserine. ATP + L-Homoserine <=> ADP + O-Phospho-L-homoserine (R01771, EC 2.7.1.39). Catalysed by homoserine kinase: VC_2363.
(7) O-Phospho-L-homoserine => L-Cystathionine. Reaction R13363. No gene is listed for this step.
(8) L-Cystathionine => L-Homocysteine. L-Cystathionine + H2O <=> L-Homocysteine + Ammonia + Pyruvate (R01286, EC 4.4.1.13). Catalysed by cysteine-S-conjugate beta-lyase: VC_1671.
(9) L-Homocysteine => L-Methionine. 5-Methyltetrahydrofolate + L-Homocysteine <=> Tetrahydrofolate + L-Methionine (R00946, EC 2.1.1.13). Catalysed by 5-methyltetrahydrofolate--homocysteine methyltransferase: VC_0390. Alternatively: 5-Methyltetrahydropteroyltri-L-glutamate + L-Homocysteine <=> Tetrahydropteroyltri-L-glutamate + L-Methionine (R04405, EC 2.1.1.14). Catalysed by 5-methyltetrahydropteroyltriglutamate--homocysteine methyltransferase: VC_1704.

[Reaction sequence 2]
(1) L-Serine <=> O-Acetyl-L-serine. L-Serine + Acetyl-CoA <=> O-Acetyl-L-serine + CoA (R00586, EC 2.3.1.30). Catalysed by serine O-acetyltransferase: VC_0919, VC_0923, VC_2649.
(2) O-Acetyl-L-serine + Hydrogen sulfide => L-Cysteine. O-Acetyl-L-serine + Hydrogen sulfide <=> L-Cysteine + Acetate (R00897, EC 2.5.1.47). Catalysed by cysteine synthase: VC_1061.

[Reaction sequence 3 (genes listed for only part of it)]
(1) L-Methionine => S-Adenosyl-L-methionine. Orthophosphate + Diphosphate + S-Adenosyl-L-methionine <=> ATP + L-Methionine + H2O (R00177, EC 2.5.1.6). Catalysed by S-adenosylmethionine synthetase: VC_0472.
(2) S-Adenosyl-L-methionine => S-Adenosyl-L-homocysteine. Reaction R10404. No gene is listed for this step.
(3) S-Adenosyl-L-homocysteine => S-Ribosyl-L-homocysteine. S-Adenosyl-L-homocysteine + H2O <=> S-Ribosyl-L-homocysteine + Adenine (R00194, EC 3.2.2.9). Catalysed by adenosylhomocysteine nucleosidase: VC_2379.
(4) S-Ribosyl-L-homocysteine => L-Homocysteine. S-Ribosyl-L-homocysteine <=> (S)-4,5-Dihydroxypentane-2,3-dione + L-Homocysteine (R01291, EC 4.4.1.21). Catalysed by S-ribosylhomocysteine lyase: VC_0557.
(5) L-Homocysteine => L-Cystathionine. Reaction R10305. No gene is listed for this step.
(6) L-Cystathionine <=> L-Cysteine. Reaction R01001. No gene is listed for this step.

[Further reactions]
* 5'-Methylthioadenosine => 5-Methylthio-D-ribose. 5'-Methylthioadenosine + H2O <=> Adenine + 5-Methylthio-D-ribose (R01401, EC 3.2.2.9). Catalysed by adenosylhomocysteine nucleosidase: VC_2379.
* 5'-Methylthioadenosine => S-Methyl-5-thio-D-ribose 1-phosphate. 5'-Methylthioadenosine + Orthophosphate <=> Adenine + S-Methyl-5-thio-D-ribose 1-phosphate (R01402, EC 2.4.2.28). Catalysed by purine-nucleoside/S-methyl-5'-thioadenosine phosphorylase / adenosine deaminase: VC_0710.
* 4-Methylthio-2-oxobutanoic acid => L-Methionine. 4-Methylthio-2-oxobutanoic acid + L-Glutamate <=> L-Methionine + 2-Oxoglutarate (R07396, EC 2.6.1.57). Catalysed by aromatic-amino-acid transaminase: VC_1293.
* S-Adenosyl-L-methionine => S-Adenosyl-L-homocysteine. S-Adenosyl-L-methionine + DNA cytosine <=> S-Adenosyl-L-homocysteine + 5-Methylcytosine in DNA (R04858, EC 2.1.1.37). Catalysed by DNA (cytosine-5)-methyltransferase 1: VC_A0198.
* L-Homoserine => O-Acetyl-L-homoserine. Acetyl-CoA + L-Homoserine <=> CoA + O-Acetyl-L-homoserine (R01776, EC 2.3.1.31). Catalysed by homoserine O-succinyltransferase/O-acetyltransferase: VC_1611.
* O-Acetyl-L-homoserine => L-Homocysteine. O-Acetyl-L-homoserine + Thiosulfate + Thioredoxin + H+ <=> L-Homocysteine + Sulfite + Thioredoxin disulfide + Acetate (R02026). Catalysed by cystathionine gamma-synthase: VC_2683.
* O-Acetyl-L-homoserine => L-Cystathionine. O-Acetyl-L-homoserine + L-Cysteine <=> L-Cystathionine + Acetate (R03217, EC 2.5.1.48). Catalysed by cystathionine gamma-synthase: VC_2683.
* O-Succinyl-L-homoserine => 2-Oxobutanoate. O-Succinyl-L-homoserine + H2O <=> 2-Oxobutanoate + Succinate + Ammonia (R00999, EC 2.5.1.48). Catalysed by cystathionine gamma-synthase: VC_2683.
* 2-Oxobutanoate <=> (S)-2-Aminobutanoate. (S)-2-Aminobutanoate + 2-Oxoglutarate <=> 2-Oxobutanoate + L-Glutamate (R10991, EC 2.6.1.42). Catalysed by branched-chain amino acid aminotransferase: VC_0029.
* (S)-2-Aminobutanoate => gamma-L-Glutamyl-L-2-aminobutyrate. ATP + L-Glutamate + (S)-2-Aminobutanoate <=> ADP + Orthophosphate + gamma-L-Glutamyl-L-2-aminobutyrate (R10993, EC 6.3.2.2). Catalysed by glutamate---cysteine ligase: VC_0556.
* gamma-L-Glutamyl-L-2-aminobutyrate => Ophthalmate. ATP + gamma-L-Glutamyl-L-2-aminobutyrate + Glycine <=> ADP + Orthophosphate + Ophthalmate (R10994, EC 6.3.2.3). Catalysed by glutathione synthase: VC_0468.
* O-Succinyl-L-homoserine => L-Homocysteine. O-Succinyl-L-homoserine + Hydrogen sulfide <=> L-Homocysteine + Succinate (R01288, EC 2.5.1.48). Catalysed by cystathionine gamma-synthase: VC_2683.
* L-Cysteine <=> Pyruvate. L-Cysteine + H2O <=> Hydrogen sulfide + Pyruvate + Ammonia (R00782, EC 4.4.1.13). Catalysed by cysteine-S-conjugate beta-lyase: VC_1671.
* 3-Sulfino-L-alanine => 3-Sulfinylpyruvate. 3-Sulfino-L-alanine + 2-Oxoglutarate <=> 3-Sulfinylpyruvate + L-Glutamate (R02619, EC 2.6.1.1). Catalysed by aspartate aminotransferase: VC_A0513.
* Mercaptopyruvate => Pyruvate. Mercaptopyruvate + Thioredoxin <=> Hydrogen sulfide + Pyruvate + Thioredoxin disulfide (R03105, EC 2.8.1.2). Catalysed by thiosulfate/3-mercaptopyruvate sulfurtransferase: VC_A0620.
* L-Cysteine <=> Mercaptopyruvate. L-Cysteine + 2-Oxoglutarate <=> Mercaptopyruvate + Glutamate (R00896, EC 2.6.1.1). Catalysed by aspartate aminotransferase: VC_A0513.
* L-Cysteate <=> 3-Sulfopyruvate. L-Cysteate + 2-Oxoglutarate <=> 3-Sulfopyruvate + L-Glutamate (R02433, EC 2.6.1.1). Catalysed by aspartate aminotransferase: VC_A0513.
* L-Cysteine <=> D-Cysteine (R00903, EC 5.1.1.10). Catalysed by amino-acid racemase: VC_1312.
* L-Cystine => Thiocysteine. L-Cystine + H2O <=> Pyruvate + Ammonia + Thiocysteine (R02408, EC 4.4.1.13). Catalysed by cysteine-S-conjugate beta-lyase: VC_1671.
* L-Serine => Dehydroalanine. L-Serine <=> Dehydroalanine + H2O (R00590, EC 4.3.1.17). Catalysed by L-serine dehydratase: VC_1300, VC_A0666.
* O-Phospho-L-serine <=> 3-Phosphonooxypyruvate. O-Phospho-L-serine + 2-Oxoglutarate <=> 3-Phosphonooxypyruvate + L-Glutamate (R04173, EC 2.6.1.52). Catalysed by phosphoserine aminotransferase: VC_1159.
* 3-Phosphonooxypyruvate <=> 3-Phospho-D-glycerate. 3-Phospho-D-glycerate + NAD+ <=> 3-Phosphonooxypyruvate + NADH + H+ (R01513, EC 1.1.1.95). Catalysed by D-3-phosphoglycerate dehydrogenase / 2-oxoglutarate reductase: VC_2481, VC_A0630.
* O-Phospho-L-serine => L-Cysteine. O-Phospho-L-serine + Hydrogen sulfide <=> L-Cysteine + Orthophosphate (R07274, EC 2.5.1.47). Catalysed by cysteine synthase: VC_1061.
* O-Acetyl-L-serine => S-Sulfo-L-cysteine. O-Acetyl-L-serine + Thiosulfate <=> S-Sulfo-L-cysteine + Acetate (R03132, EC 2.5.1.144). Catalysed by S-sulfo-L-cysteine synthase (O-acetyl-L-serine-dependent): VC_0537.
* L-Methionine S-oxide => L-Methionine. L-Methionine + Thioredoxin disulfide + H2O <=> L-Methionine S-oxide + Thioredoxin (R02025, EC 1.8.4.14). Catalysed by L-methionine (R)-S-oxide reductase: VC_1498.
* (2R)-3-Sulfolactate <=> 3-Sulfopyruvate. (2R)-3-Sulfolactate + NAD+ <=> 3-Sulfopyruvate + NADH + H+ (R07136, EC 1.1.1.37). Catalysed by malate dehydrogenase: VC_0432.

[Other genes on the map]
* VC_0968: cysteine synthase

The pathway described above: Cysteine and methionine metabolism - Vibrio cholerae O1 El Tor N16961
KEGG pathway vch00270
Class: Metabolism > Amino acid metabolism

[Modules complete in this genome]
* Cysteine biosynthesis, serine => cysteine (M00021)
* Methionine biosynthesis, aspartate => homoserine => methionine (M00017)
